# Biosynthesis of secondary metabolites - Halomonas kashgarensis (part 1 of 2)
KEGG pathway hka01110
Organism: Halomonas kashgarensis (Prokaryotes > Bacteria > other Gammaproteobacteria > Halomonas)
The steps and any description are KEGG's general ones. This genome's genes are matched to them by orthology.
Only part of this genome's gene assignments is listed here.
Class: Pathway map

Valine/isoleucine biosynthesis, pyruvate => valine / 2-oxobutanoate => isoleucine (module M00019, complete in this genome)
Step 1: Pyruvate <=> (S)-2-Acetolactate. (S)-2-Acetolactate + CO2 <=> 2 Pyruvate (R00226, EC 2.2.1.6). Catalysed by acetolactate synthase I/III small subunit: ilvN (R5M92_13815).
Step 2: (S)-2-Acetolactate <=> 3-Hydroxy-3-methyl-2-oxobutanoic acid (R05071, EC 1.1.1.86). Catalysed by ketol-acid reductoisomerase: ilvC (R5M92_13805).
Step 3: 3-Hydroxy-3-methyl-2-oxobutanoic acid <=> (R)-2,3-Dihydroxy-3-methylbutanoate. (R)-2,3-Dihydroxy-3-methylbutanoate + NADP+ <=> 3-Hydroxy-3-methyl-2-oxobutanoic acid + NADPH + H+ (R04440, EC 1.1.1.86). Catalysed by ketol-acid reductoisomerase: ilvC.
* Alternative to steps 2-3: (S)-2-Acetolactate => (R)-2,3-Dihydroxy-3-methylbutanoate. (R)-2,3-Dihydroxy-3-methylbutanoate + NADP+ <=> (S)-2-Acetolactate + NADPH + H+ (R04439, EC 1.1.1.86). Catalysed by ketol-acid reductoisomerase: ilvC.
Step 4: (R)-2,3-Dihydroxy-3-methylbutanoate <=> 3-Methyl-2-oxobutanoic acid. (R)-2,3-Dihydroxy-3-methylbutanoate <=> 3-Methyl-2-oxobutanoic acid + H2O (R04441, EC 4.2.1.9). Catalysed by dihydroxy-acid dehydratase: ilvD (R5M92_07525), ilvD (R5M92_08305).
Step 5: 3-Methyl-2-oxobutanoic acid <=> L-Valine. Reaction R01214.
Step 6: New starting compound: 2-Oxobutanoate <=> (S)-2-Aceto-2-hydroxybutanoate. Pyruvate + 2-Oxobutanoate <=> (S)-2-Aceto-2-hydroxybutanoate + CO2 (R08648, EC 2.2.1.6). Catalysed by acetolactate synthase I/III small subunit: ilvN.
Step 7: (S)-2-Aceto-2-hydroxybutanoate <=> (R)-3-Hydroxy-3-methyl-2-oxopentanoate (R05069, EC 1.1.1.86). Catalysed by ketol-acid reductoisomerase: ilvC.
Step 8: (R)-3-Hydroxy-3-methyl-2-oxopentanoate <=> (R)-2,3-Dihydroxy-3-methylpentanoate. (R)-2,3-Dihydroxy-3-methylpentanoate + NADP+ <=> (R)-3-Hydroxy-3-methyl-2-oxopentanoate + NADPH + H+ (R05068, EC 1.1.1.86). Catalysed by ketol-acid reductoisomerase: ilvC.
Step 9: (R)-2,3-Dihydroxy-3-methylpentanoate <=> (S)-3-Methyl-2-oxopentanoic acid. (R)-2,3-Dihydroxy-3-methylpentanoate <=> (S)-3-Methyl-2-oxopentanoic acid + H2O (R05070, EC 4.2.1.9). Catalysed by dihydroxy-acid dehydratase: ilvD.
Step 10: (S)-3-Methyl-2-oxopentanoic acid <=> L-Isoleucine. Reaction R02199.

Leucine biosynthesis, 2-oxoisovalerate => 2-oxoisocaproate (module M00432, complete in this genome)
Step 1: 3-Methyl-2-oxobutanoic acid + Acetyl-CoA <=> alpha-Isopropylmalate. alpha-Isopropylmalate + CoA <=> Acetyl-CoA + 3-Methyl-2-oxobutanoic acid + H2O (R01213, EC 2.3.3.13). Catalysed by 2-isopropylmalate synthase: leuA (R5M92_07235).
Step 2: alpha-Isopropylmalate <=> (2R,3S)-3-Isopropylmalate. alpha-Isopropylmalate <=> 2-Isopropylmaleate + H2O (R03968, EC 4.2.1.33). Catalysed by 3-isopropylmalate/(R)-2-methylmalate dehydratase large subunit: leuC (R5M92_05805), leuC (R5M92_09730); 3-isopropylmalate/(R)-2-methylmalate dehydratase small subunit: leuD (R5M92_05800), leuD (R5M92_09725). Then: (2R,3S)-3-Isopropylmalate <=> 2-Isopropylmaleate + H2O (R04001, EC 4.2.1.33). Catalysed by 3-isopropylmalate/(R)-2-methylmalate dehydratase large subunit: leuC; 3-isopropylmalate/(R)-2-methylmalate dehydratase small subunit: leuD.
Step 3: (2R,3S)-3-Isopropylmalate => 4-Methyl-2-oxopentanoate. (2R,3S)-3-Isopropylmalate + NAD+ <=> (2S)-2-Isopropyl-3-oxosuccinate + NADH + H+ (R04426, EC 1.1.1.85). Catalysed by 3-isopropylmalate dehydrogenase: leuB (R5M92_05795). Then: 4-Methyl-2-oxopentanoate + CO2 <=> (2S)-2-Isopropyl-3-oxosuccinate (R01652). Non-enzymatic.

C10-C20 isoprenoid biosynthesis, bacteria (module M00364, complete in this genome)
Step 1: Dimethylallyl diphosphate + Isopentenyl diphosphate <=> Geranyl diphosphate. Dimethylallyl diphosphate + Isopentenyl diphosphate <=> Diphosphate + Geranyl diphosphate (R01658, EC 2.5.1.1). Catalysed by geranylgeranyl diphosphate synthase, type II: ispA (R5M92_14835).
Step 2: Geranyl diphosphate + Isopentenyl diphosphate <=> trans,trans-Farnesyl diphosphate. Geranyl diphosphate + Isopentenyl diphosphate <=> Diphosphate + trans,trans-Farnesyl diphosphate (R02003, EC 2.5.1.10). Catalysed by geranylgeranyl diphosphate synthase, type II: ispA.
Step 3: trans,trans-Farnesyl diphosphate + Isopentenyl diphosphate <=> Geranylgeranyl diphosphate. trans,trans-Farnesyl diphosphate + Isopentenyl diphosphate <=> Diphosphate + Geranylgeranyl diphosphate (R02061, EC 2.5.1.29). Catalysed by geranylgeranyl diphosphate synthase, type II: ispA.

Glyoxylate cycle (module M00012, complete in this genome)
Step 1: Acetyl-CoA + Oxaloacetate <=> Citrate. Citrate + CoA <=> Acetyl-CoA + H2O + Oxaloacetate (R00351, EC 2.3.3.1, 2.3.3.5). Catalysed by citrate synthase: gltA (R5M92_01640); 2-methylcitrate synthase: prpC (R5M92_02560).
Step 2: Citrate <=> cis-Aconitate. Citrate <=> cis-Aconitate + H2O (R01325, EC 4.2.1.3). Catalysed by aconitate hydratase 2 / 2-methylisocitrate dehydratase: acnB (R5M92_05490); aconitate hydratase A / 2-methylisocitrate dehydratase: acnA (R5M92_13875).
Step 3: cis-Aconitate <=> Isocitrate. Isocitrate <=> cis-Aconitate + H2O (R01900, EC 4.2.1.3). Catalysed by aconitate hydratase 2 / 2-methylisocitrate dehydratase: acnB; aconitate hydratase A / 2-methylisocitrate dehydratase: acnA.
Step 4: Isocitrate <=> Glyoxylate. Reaction R00479.
Step 5: Acetyl-CoA + Glyoxylate => (S)-Malate. Reaction R00472 or R00473 then R10612.
Step 6: (S)-Malate <=> Oxaloacetate. Reaction R00342.

dTDP-L-Rha biosynthesis, Glc-1P => dTDP-L-Rha (module M00793, complete in this genome)
Step 1: D-Glucose 1-phosphate <=> dTDP-glucose. Reaction R02328.
Step 2: dTDP-glucose <=> dTDP-4-oxo-6-deoxy-D-glucose. dTDP-glucose <=> dTDP-4-oxo-6-deoxy-D-glucose + H2O (R06513, EC 4.2.1.46). Catalysed by dTDP-glucose 4,6-dehydratase: rfbB (R5M92_13440).
Step 3: dTDP-4-oxo-6-deoxy-D-glucose <=> dTDP-4-dehydro-beta-L-rhamnose (R06514, EC 5.1.3.13). Catalysed by dTDP-4-dehydrorhamnose 3,5-epimerase: rfbC (R5M92_13455).
Step 4: dTDP-4-dehydro-beta-L-rhamnose <=> dTDP-L-rhamnose. Reaction R02777.

Heme biosynthesis, plants and bacteria, glutamate => heme (module M00121, partly present)
Step 1: L-Glutamate <=> L-Glutamyl-tRNA(Glu). tRNA(Glu) + L-Glutamate + ATP <=> L-Glutamyl-tRNA(Glu) + Diphosphate + AMP (R05578, EC 6.1.1.17). Catalysed by glutamyl-tRNA synthetase: gltX (R5M92_01625).
Step 2: L-Glutamyl-tRNA(Glu) <=> (S)-4-Amino-5-oxopentanoate. L-Glutamyl-tRNA(Glu) + NADPH + H+ <=> (S)-4-Amino-5-oxopentanoate + tRNA(Glu) + NADP+ (R04109, EC 1.2.1.70). Catalysed by glutamyl-tRNA reductase: hemA (R5M92_02260).
Step 3: (S)-4-Amino-5-oxopentanoate <=> 5-Aminolevulinate. Reaction R02272.
Step 4: 5-Aminolevulinate <=> Porphobilinogen. 2 5-Aminolevulinate <=> Porphobilinogen + 2 H2O (R00036, EC 4.2.1.24). Catalysed by porphobilinogen synthase: hemB (R5M92_12470).
Step 5: Porphobilinogen <=> Hydroxymethylbilane. 4 Porphobilinogen + H2O <=> Hydroxymethylbilane + 4 Ammonia (R00084, EC 2.5.1.61). Catalysed by hydroxymethylbilane synthase: hemC (R5M92_15385).
Step 6: Hydroxymethylbilane <=> Uroporphyrinogen III. Reaction R03165.
Step 7: Uroporphyrinogen III <=> Coproporphyrinogen III. Uroporphyrinogen III <=> Coproporphyrinogen III + 4 CO2 (R03197, EC 4.1.1.37). Catalysed by uroporphyrinogen decarboxylase: hemE (R5M92_14870).
Step 8: Coproporphyrinogen III <=> Protoporphyrinogen IX. Coproporphyrinogen III + Oxygen <=> Protoporphyrinogen IX + 2 CO2 + 2 H2O (R03220, EC 1.3.3.3). Catalysed by coproporphyrinogen III oxidase: hemF (R5M92_09625). Alternatively: Coproporphyrinogen III + 2 S-Adenosyl-L-methionine <=> Protoporphyrinogen IX + 2 CO2 + 2 L-Methionine + 2 5'-Deoxyadenosine (R06895, EC 1.3.98.3). Catalysed by oxygen-independent coproporphyrinogen III oxidase: hemN (R5M92_10725).
Step 9: Protoporphyrinogen IX => Protoporphyrin. Protoporphyrinogen IX + 3 Acceptor <=> Protoporphyrin + 3 Reduced acceptor (R12605, EC 1.3.99.-). Catalysed by protoporphyrinogen IX oxidase: hemJ (R5M92_15935).
Step 10: Protoporphyrin <=> Heme. Protoporphyrin + Fe2+ <=> Heme + 2 H+ (R00310, EC 4.98.1.1). Catalysed by protoporphyrin/coproporphyrin ferrochelatase: hemH (R5M92_08040).

Lysine biosynthesis, DAP aminotransferase pathway, aspartate => lysine (module M00527, partly present)
Step 1: L-Aspartate <=> 4-Phospho-L-aspartate. Reaction R00480.
Step 2: 4-Phospho-L-aspartate <=> L-Aspartate 4-semialdehyde. L-Aspartate 4-semialdehyde + Orthophosphate + NADP+ <=> 4-Phospho-L-aspartate + NADPH + H+ (R02291, EC 1.2.1.11). Catalysed by aspartate-semialdehyde dehydrogenase: asd (R5M92_05790).
Step 3: L-Aspartate 4-semialdehyde <=> (2S,4S)-4-Hydroxy-2,3,4,5-tetrahydrodipicolinate. Reaction R10147.
Step 4: (2S,4S)-4-Hydroxy-2,3,4,5-tetrahydrodipicolinate <=> 2,3,4,5-Tetrahydrodipicolinate. 2,3,4,5-Tetrahydrodipicolinate + NAD+ + H2O <=> (2S,4S)-4-Hydroxy-2,3,4,5-tetrahydrodipicolinate + NADH + H+ (R04198, EC 1.17.1.8). Catalysed by 4-hydroxy-tetrahydrodipicolinate reductase: dapB (R5M92_13205). Alternatively: 2,3,4,5-Tetrahydrodipicolinate + NADP+ + H2O <=> (2S,4S)-4-Hydroxy-2,3,4,5-tetrahydrodipicolinate + NADPH + H+ (R04199, EC 1.17.1.8). Catalysed by 4-hydroxy-tetrahydrodipicolinate reductase: dapB.
Step 5: 2,3,4,5-Tetrahydrodipicolinate <=> LL-2,6-Diaminoheptanedioate. Reaction R07613.
Step 6: LL-2,6-Diaminoheptanedioate <=> meso-2,6-Diaminoheptanedioate (R02735, EC 5.1.1.7). Catalysed by diaminopimelate epimerase: dapF (R5M92_15365).
Step 7: meso-2,6-Diaminoheptanedioate <=> L-Lysine. meso-2,6-Diaminoheptanedioate <=> L-Lysine + CO2 (R00451, EC 4.1.1.20). Catalysed by diaminopimelate decarboxylase: lysA (R5M92_15370).

C5 isoprenoid biosynthesis, non-mevalonate pathway (module M00096, partly present)
Step 1: D-Glyceraldehyde 3-phosphate + Pyruvate <=> 1-Deoxy-D-xylulose 5-phosphate. Pyruvate + D-Glyceraldehyde 3-phosphate <=> 1-Deoxy-D-xylulose 5-phosphate + CO2 (R05636, EC 2.2.1.7). Catalysed by 1-deoxy-D-xylulose-5-phosphate synthase: dxs (R5M92_14840).
Step 2: 1-Deoxy-D-xylulose 5-phosphate <=> 2-C-Methyl-D-erythritol 4-phosphate. Reaction R05688.
Step 3: 2-C-Methyl-D-erythritol 4-phosphate <=> 4-(Cytidine 5'-diphospho)-2-C-methyl-D-erythritol. Reaction R05633.
Step 4: 4-(Cytidine 5'-diphospho)-2-C-methyl-D-erythritol <=> 2-Phospho-4-(cytidine 5'-diphospho)-2-C-methyl-D-erythritol. Reaction R05634.
Step 5: 2-Phospho-4-(cytidine 5'-diphospho)-2-C-methyl-D-erythritol <=> 2-C-Methyl-D-erythritol 2,4-cyclodiphosphate. 2-Phospho-4-(cytidine 5'-diphospho)-2-C-methyl-D-erythritol <=> 2-C-Methyl-D-erythritol 2,4-cyclodiphosphate + CMP (R05637, EC 4.6.1.12). Catalysed by 2-C-methyl-D-erythritol 2,4-cyclodiphosphate synthase: ispF (R5M92_11705).
Step 6: 2-C-Methyl-D-erythritol 2,4-cyclodiphosphate <=> 1-Hydroxy-2-methyl-2-butenyl 4-diphosphate. 2-C-Methyl-D-erythritol 2,4-cyclodiphosphate + 2 Reduced ferredoxin <=> 1-Hydroxy-2-methyl-2-butenyl 4-diphosphate + H2O + 2 Oxidized ferredoxin (R08689, EC 1.17.7.1). Catalysed by (E)-4-hydroxy-3-methylbut-2-enyl-diphosphate synthase: ispG (R5M92_09575). Alternatively: 1-Hydroxy-2-methyl-2-butenyl 4-diphosphate + H2O + Oxidized flavodoxin <=> 2-C-Methyl-D-erythritol 2,4-cyclodiphosphate + Reduced flavodoxin (R10859, EC 1.17.7.3). Catalysed by (E)-4-hydroxy-3-methylbut-2-enyl-diphosphate synthase: ispG.
Step 7: 1-Hydroxy-2-methyl-2-butenyl 4-diphosphate <=> Isopentenyl diphosphate. Reaction R05884.
Step 8: Isopentenyl diphosphate <=> Dimethylallyl diphosphate (R01123, EC 5.3.3.2). Catalysed by isopentenyl-diphosphate Delta-isomerase: fni (R5M92_13615).

Trehalose biosynthesis, D-glucose-1P => trehalose (module M00565, partly present)
Step 1: D-Glucose 1-phosphate <=> ADP-glucose. Reaction R00948.
Step 2: ADP-glucose <=> Amylose. ADP-glucose + Amylose <=> ADP + Amylose (R02421, EC 2.4.1.21). Catalysed by starch synthase: glgA (R5M92_11775).
Step 3: Amylose <=> Starch (R02110, EC 2.4.1.18). Catalysed by 1,4-alpha-glucan branching enzyme: glgB (R5M92_11815).
Step 4: Starch <=> Maltodextrin. Starch + n H2O <=> (n+1) Maltodextrin (R11261, EC 3.2.1.68). Catalysed by isoamylase: glgX (R5M92_11800).
Step 5: Maltodextrin <=> 1-alpha-D-[(1->4)-alpha-D-Glucosyl](n-1)-alpha-D-glucopyranoside (R01824, EC 5.4.99.15). Catalysed by (1->4)-alpha-D-glucan 1-alpha-D-glucosylmutase: treY (R5M92_11790).
Step 6: 1-alpha-D-[(1->4)-alpha-D-Glucosyl](n-1)-alpha-D-glucopyranoside <=> alpha,alpha-Trehalose. Reaction R11256.

Ornithine-ammonia cycle (module M00978, partly present)
Step 1: Ammonia <=> L-Glutamine. ATP + L-Glutamate + Ammonia <=> ADP + Orthophosphate + L-Glutamine (R00253, EC 6.3.1.2). Catalysed by glutamine synthetase: glnA (R5M92_14165).
Step 2: L-Glutamine <=> Carbamoyl phosphate. 2 ATP + L-Glutamine + HCO3- + H2O <=> 2 ADP + Orthophosphate + L-Glutamate + Carbamoyl phosphate (R00575, EC 6.3.5.5). Catalysed by carbamoyl-phosphate synthase large subunit: carB (R5M92_13195); carbamoyl-phosphate synthase small subunit: carA (R5M92_13200).
Step 3: Carbamoyl phosphate <=> L-Citrulline. Carbamoyl phosphate + L-Ornithine <=> Orthophosphate + L-Citrulline (R01398, EC 2.1.3.3). Catalysed by ornithine carbamoyltransferase: argF (R5M92_02655).
Step 4: L-Citrulline <=> N-(L-Arginino)succinate. Reaction R01954.
Step 5: N-(L-Arginino)succinate <=> L-Arginine. N-(L-Arginino)succinate <=> Fumarate + L-Arginine (R01086, EC 4.3.2.1). Catalysed by argininosuccinate lyase: argH (R5M92_15380).
Step 6: L-Arginine <=> CO2 + Ammonia. Reaction R13308.

Further reactions
* 3-Oxo-OPC8-CoA <=> OPC6-CoA. OPC6-CoA + Acetyl-CoA <=> CoA + 3-Oxo-OPC8-CoA (R07891, EC 2.3.1.16). Catalysed by acetyl-CoA acyltransferase: fadA (R5M92_02970).
* 3-Oxo-OPC6-CoA <=> OPC4-CoA. OPC4-CoA + Acetyl-CoA <=> CoA + 3-Oxo-OPC6-CoA (R07895, EC 2.3.1.16). Catalysed by acetyl-CoA acyltransferase: fadA.
* 3-Oxo-OPC4-CoA <=> (+)-7-Isojasmonic acid CoA. (+)-7-Isojasmonic acid CoA + Acetyl-CoA <=> CoA + 3-Oxo-OPC4-CoA (R07899, EC 2.3.1.16). Catalysed by acetyl-CoA acyltransferase: fadA.
* Acetyl-CoA <=> Acetoacetyl-CoA. 2 Acetyl-CoA <=> CoA + Acetoacetyl-CoA (R00238, EC 2.3.1.16, 2.3.1.9). Catalysed by acetyl-CoA C-acetyltransferase: R5M92_13100; acetyl-CoA acyltransferase: fadA.
* 5-Phospho-alpha-D-ribose 1-diphosphate <=> 1-(5-Phospho-D-ribosyl)-ATP. 1-(5-Phospho-D-ribosyl)-ATP + Diphosphate <=> ATP + 5-Phospho-alpha-D-ribose 1-diphosphate (R01071, EC 2.4.2.17). Catalysed by ATP phosphoribosyltransferase: hisG (R5M92_06910).
* N-(5'-Phospho-D-1'-ribulosylformimino)-5-amino-1-(5''-phospho-D-ribosyl)-4-imidazolecarboxamide <=> D-erythro-1-(Imidazol-4-yl)glycerol 3-phosphate. N-(5'-Phospho-D-1'-ribulosylformimino)-5-amino-1-(5''-phospho-D-ribosyl)-4-imidazolecarboxamide + L-Glutamine <=> D-erythro-1-(Imidazol-4-yl)glycerol 3-phosphate + 1-(5'-Phosphoribosyl)-5-amino-4-imidazolecarboxamide + L-Glutamate (R04558, EC 4.3.2.10). Catalysed by imidazole glycerol-phosphate synthase subunit HisF: hisF (R5M92_12920); imidazole glycerol-phosphate synthase subunit HisH: hisH (R5M92_12910).
* L-Histidinol <=> L-Histidinal. L-Histidinol + NAD+ <=> L-Histidinal + NADH + H+ (R03012, EC 1.1.1.23). Catalysed by histidinol dehydrogenase: hisD (R5M92_06905).
* L-Histidinal <=> L-Histidine. L-Histidinal + H2O + NAD+ <=> L-Histidine + NADH + H+ (R01163, EC 1.1.1.23). Catalysed by histidinol dehydrogenase: hisD.
* Glycolate + Oxygen <=> Glyoxylate + Hydrogen peroxide (R00475, EC 1.1.3.15). Catalysed by glycolate dehydrogenase FAD-linked subunit: glcD (R5M92_12075); glycolate dehydrogenase iron-sulfur subunit: glcF (R5M92_12085).
* Hydrogen peroxide <=> Oxygen. 2 Hydrogen peroxide <=> Oxygen + 2 H2O (R00009, EC 1.11.1.6). Catalysed by catalase: katE (R5M92_08770).
* Glycine <=> L-Serine. 5,10-Methylenetetrahydrofolate + Glycine + H2O <=> Tetrahydrofolate + L-Serine (R00945, EC 2.1.2.1). Catalysed by glycine hydroxymethyltransferase: glyA (R5M92_07865).
* Glycine <=> Ammonia. Glycine + Tetrahydrofolate + NAD+ <=> 5,10-Methylenetetrahydrofolate + Ammonia + CO2 + NADH + H+ (R01221, EC 1.4.1.27). Catalysed by glycine cleavage system P protein (glycine dehydrogenase): gcvP (R5M92_05320); dihydrolipoyl dehydrogenase: lpdA (R5M92_01675); glycine cleavage system T protein (aminomethyltransferase): gcvT (R5M92_05305); glycine cleavage system H protein: gcvH (R5M92_05315).
* GTP <=> 2,5-Diamino-6-(5-phospho-D-ribosylamino)pyrimidin-4(3H)-one. GTP + 4 H2O <=> Formate + 2,5-Diamino-6-(5-phospho-D-ribosylamino)pyrimidin-4(3H)-one + 2 Orthophosphate (R00425, EC 3.5.4.25). Catalysed by GTP cyclohydrolase II: ribA (R5M92_14865); 3,4-dihydroxy 2-butanone 4-phosphate synthase / GTP cyclohydrolase II: ribBA (R5M92_07565).
* D-Ribulose 5-phosphate <=> L-3,4-Dihydroxybutan-2-one 4-phosphate. D-Ribulose 5-phosphate <=> L-3,4-Dihydroxybutan-2-one 4-phosphate + Formate (R07281, EC 4.1.99.12). Catalysed by 3,4-dihydroxy 2-butanone 4-phosphate synthase / GTP cyclohydrolase II: ribBA.
* 5-Amino-6-(1-D-ribitylamino)uracil + L-3,4-Dihydroxybutan-2-one 4-phosphate <=> 6,7-Dimethyl-8-(D-ribityl)lumazine. 5-Amino-6-(1-D-ribitylamino)uracil + L-3,4-Dihydroxybutan-2-one 4-phosphate <=> 6,7-Dimethyl-8-(D-ribityl)lumazine + 2 H2O + Orthophosphate (R04457, EC 2.5.1.78). Catalysed by 6,7-dimethyl-8-ribityllumazine synthase: ribE (R5M92_07560).
* 4-Hydroxybenzoate + all-trans-Polyprenyl diphosphate <=> 4-Hydroxy-3-polyprenylbenzoate. all-trans-Polyprenyl diphosphate + 4-Hydroxybenzoate <=> 4-Hydroxy-3-polyprenylbenzoate + Diphosphate (R05000, EC 2.5.1.39). Catalysed by 4-hydroxybenzoate polyprenyltransferase: ubiA (R5M92_15635).
* 2-Polyprenyl-6-hydroxyphenol <=> 2-Polyprenyl-6-methoxyphenol. 2-Polyprenyl-6-hydroxyphenol + S-Adenosyl-L-methionine <=> 2-Polyprenyl-6-methoxyphenol + S-Adenosyl-L-homocysteine (R08769, EC 2.1.1.222). Catalysed by 2-polyprenyl-6-hydroxyphenyl methylase / 3-demethylubiquinone-9 3-methyltransferase: ubiG (R5M92_04645).
* 3-Demethylubiquinol <=> Ubiquinol. S-Adenosyl-L-methionine + 3-Demethylubiquinol <=> S-Adenosyl-L-homocysteine + Ubiquinol (R12657, EC 2.1.1.64). Catalysed by 2-polyprenyl-6-hydroxyphenyl methylase / 3-demethylubiquinone-9 3-methyltransferase: ubiG.
* Uroporphyrinogen III <=> Precorrin 2. 2 S-Adenosyl-L-methionine + Uroporphyrinogen III <=> 2 S-Adenosyl-L-homocysteine + Precorrin 2 (R03194, EC 2.1.1.107). Catalysed by uroporphyrin-III C-methyltransferase: cobA (R5M92_01105).
* Anthraniloyl-CoA <=> 2-Methylquinolin-4-ol. Anthraniloyl-CoA + 2 Malonyl-CoA <=> 2-Methylquinolin-4-ol + 3 CO2 + 3 CoA (R12049, EC 2.3.1.-). Catalysed by acyl carrier protein: acpP (R5M92_06605).
* Indoleglycerol phosphate <=> Indole. Indoleglycerol phosphate <=> Indole + D-Glyceraldehyde 3-phosphate (R02340, EC 4.2.1.20). Catalysed by tryptophan synthase alpha chain: trpA (R5M92_05765), trpA (R5M92_08365).
* L-Methionine <=> S-Adenosyl-L-methionine. Orthophosphate + Diphosphate + S-Adenosyl-L-methionine <=> ATP + L-Methionine + H2O (R00177, EC 2.5.1.6). Catalysed by S-adenosylmethionine synthetase: metK (R5M92_00275).
* 2-Dehydro-3-deoxy-D-arabino-heptonate 7-phosphate <=> 3-Dehydroquinate. 2-Dehydro-3-deoxy-D-arabino-heptonate 7-phosphate <=> 3-Dehydroquinate + Orthophosphate (R03083, EC 4.2.3.4). Catalysed by 3-dehydroquinate synthase: aroB (R5M92_09265).
* Shikimate <=> Shikimate 3-phosphate. ATP + Shikimate <=> ADP + Shikimate 3-phosphate (R02412, EC 2.7.1.71). Catalysed by shikimate kinase: aroK (R5M92_09270).
* 5-O-(1-Carboxyvinyl)-3-phosphoshikimate <=> Chorismate. 5-O-(1-Carboxyvinyl)-3-phosphoshikimate <=> Chorismate + Orthophosphate (R01714, EC 4.2.3.5). Catalysed by chorismate synthase: aroC (R5M92_02145).
* Chorismate <=> Anthranilate. Chorismate + Ammonia <=> Anthranilate + Pyruvate + H2O (R00985, EC 4.1.3.27). Catalysed by anthranilate synthase component I: trpE (R5M92_02430).
* Chorismate <=> Anthranilate. Chorismate + L-Glutamine <=> Anthranilate + Pyruvate + L-Glutamate (R00986, EC 4.1.3.27). Catalysed by anthranilate synthase component I: trpE.
* Indoleglycerol phosphate <=> L-Tryptophan. L-Serine + Indoleglycerol phosphate <=> L-Tryptophan + D-Glyceraldehyde 3-phosphate + H2O (R02722, EC 4.2.1.20). Catalysed by tryptophan synthase alpha chain: trpA.
